Phenylalanine, tyrosine and tryptophan biosynthesis - Pseudomonas oryzihabitans USDA-ARS-USMARC-56511
KEGG pathway por00400
Organism: Pseudomonas oryzihabitans USDA-ARS-USMARC-56511 (Prokaryotes > Bacteria > other Gammaproteobacteria > Pseudomonas)
Projected from a reference pathway through KEGG orthologs, so not all of it need apply to this organism.
Class: Metabolism > Amino acid metabolism

Shikimate pathway, phosphoenolpyruvate + erythrose-4P => chorismate (module M00022, complete in this genome):
(1) Phosphoenolpyruvate + D-Erythrose 4-phosphate => 2-Dehydro-3-deoxy-D-arabino-heptonate 7-phosphate. Phosphoenolpyruvate + D-Erythrose 4-phosphate + H2O <=> 2-Dehydro-3-deoxy-D-arabino-heptonate 7-phosphate + Orthophosphate (R01826, EC 2.5.1.54). Catalysed by 3-deoxy-7-phosphoheptulonate synthase: APT59_15645.
(2) 2-Dehydro-3-deoxy-D-arabino-heptonate 7-phosphate => 3-Dehydroquinate. 2-Dehydro-3-deoxy-D-arabino-heptonate 7-phosphate <=> 3-Dehydroquinate + Orthophosphate (R03083, EC 4.2.3.4). Catalysed by 3-dehydroquinate synthase: APT59_03150.
(3) 3-Dehydroquinate <=> 3-Dehydroshikimate. 3-Dehydroquinate <=> 3-Dehydroshikimate + H2O (R03084, EC 4.2.1.10). Catalysed by 3-dehydroquinate dehydratase II: APT59_02945, APT59_14195, APT59_19465.
(4) 3-Dehydroshikimate <=> Shikimate. Shikimate + NADP+ <=> 3-Dehydroshikimate + NADPH + H+ (R02413, EC 1.1.1.25). Catalysed by shikimate dehydrogenase: aroE (APT59_00245), aroE (APT59_14200).
(5) Shikimate => Shikimate 3-phosphate. ATP + Shikimate <=> ADP + Shikimate 3-phosphate (R02412, EC 2.7.1.71). Catalysed by shikimate kinase: APT59_03145.
(6) Shikimate 3-phosphate <=> 5-O-(1-Carboxyvinyl)-3-phosphoshikimate. Phosphoenolpyruvate + Shikimate 3-phosphate <=> Orthophosphate + 5-O-(1-Carboxyvinyl)-3-phosphoshikimate (R03460, EC 2.5.1.19). Catalysed by 3-phosphoshikimate 1-carboxyvinyltransferase: APT59_10880.
(7) 5-O-(1-Carboxyvinyl)-3-phosphoshikimate => Chorismate. 5-O-(1-Carboxyvinyl)-3-phosphoshikimate <=> Chorismate + Orthophosphate (R01714, EC 4.2.3.5). Catalysed by chorismate synthase: APT59_14095.

Tryptophan biosynthesis, chorismate => tryptophan (module M00023, complete in this genome):
(1) Chorismate => Anthranilate. Chorismate + Ammonia <=> Anthranilate + Pyruvate + H2O (R00985, EC 4.1.3.27). Catalysed by anthranilate synthase component I: APT59_01975; anthranilate synthase component II: APT59_01980. Alternatively: Chorismate + L-Glutamine <=> Anthranilate + Pyruvate + L-Glutamate (R00986, EC 4.1.3.27). Catalysed by anthranilate synthase component I: APT59_01975; anthranilate synthase component II: APT59_01980.
(2) Anthranilate <=> N-(5-Phospho-D-ribosyl)anthranilate. N-(5-Phospho-D-ribosyl)anthranilate + Diphosphate <=> Anthranilate + 5-Phospho-alpha-D-ribose 1-diphosphate (R01073, EC 2.4.2.18). Catalysed by anthranilate phosphoribosyltransferase: trpD (APT59_01985).
(3) N-(5-Phospho-D-ribosyl)anthranilate <=> 1-(2-Carboxyphenylamino)-1-deoxy-D-ribulose 5-phosphate (R03509, EC 5.3.1.24). Catalysed by phosphoribosylanthranilate isomerase: APT59_12700.
(4) 1-(2-Carboxyphenylamino)-1-deoxy-D-ribulose 5-phosphate <=> Indoleglycerol phosphate. 1-(2-Carboxyphenylamino)-1-deoxy-D-ribulose 5-phosphate <=> Indoleglycerol phosphate + CO2 + H2O (R03508, EC 4.1.1.48). Catalysed by indole-3-glycerol phosphate synthase: trpC (APT59_01990).
(5) Indoleglycerol phosphate <=> L-Tryptophan. L-Serine + Indoleglycerol phosphate <=> L-Tryptophan + D-Glyceraldehyde 3-phosphate + H2O (R02722, EC 4.2.1.20). Catalysed by tryptophan synthase alpha chain: trpA (APT59_00340); tryptophan synthase beta chain: APT59_00335.

Phenylalanine biosynthesis, chorismate => phenylpyruvate => phenylalanine (module M00024, complete in this genome):
(1) Chorismate <=> Prephenate (R01715, EC 5.4.99.5). Catalysed by chorismate mutase: APT59_21375; chorismate mutase / prephenate dehydratase: APT59_15215.
(2) Prephenate => Phenylpyruvate. Prephenate <=> Phenylpyruvate + H2O + CO2 (R01373, EC 4.2.1.51). Catalysed by chorismate mutase / prephenate dehydratase: APT59_15215.
(3) Phenylpyruvate <=> L-Phenylalanine. L-Phenylalanine + 2-Oxoglutarate <=> Phenylpyruvate + L-Glutamate (R00694, EC 2.6.1.1, 2.6.1.57, 2.6.1.9). Catalysed by aspartate aminotransferase: APT59_05455; histidinol-phosphate aminotransferase: APT59_06070, APT59_14845; aromatic-amino-acid transaminase: APT59_12920, APT59_14865.

Tyrosine biosynthesis, chorismate => arogenate => tyrosine (module M00040, complete in this genome):
(1) Chorismate <=> Prephenate. Reaction R01715 (APT59_21375, APT59_15215), as in step 1 of module M00024.
(2) Prephenate => L-Arogenate. Oxaloacetate + L-Arogenate <=> L-Aspartate + Prephenate (R01731, EC 2.6.1.57). Catalysed by aromatic-amino-acid transaminase: APT59_12920, APT59_14865.
(3) L-Arogenate => L-Tyrosine. L-Arogenate + NAD+ <=> L-Tyrosine + CO2 + NADH + H+ (R00732, EC 1.3.1.43). Catalysed by cyclohexadieny/prephenate dehydrogenase: APT59_14840.

Tyrosine biosynthesis, chorismate => HPP => tyrosine (module M00025, partly present):
(1) Chorismate <=> Prephenate. Reaction R01715 (APT59_21375, APT59_15215), as in step 1 of module M00024.
(2) Prephenate <=> 3-(4-Hydroxyphenyl)pyruvate. Prephenate + NAD+ <=> 3-(4-Hydroxyphenyl)pyruvate + CO2 + NADH + H+ (R01728, EC 1.3.1.12). Catalysed by cyclohexadieny/prephenate dehydrogenase: APT59_14840.
(3) 3-(4-Hydroxyphenyl)pyruvate <=> L-Tyrosine. L-Tyrosine + 2-Oxoglutarate <=> 3-(4-Hydroxyphenyl)pyruvate + L-Glutamate (R00734, EC 2.6.1.1, 2.6.1.57, 2.6.1.9). Catalysed by aspartate aminotransferase: APT59_05455; histidinol-phosphate aminotransferase: APT59_06070, APT59_14845; aromatic-amino-acid transaminase: APT59_12920, APT59_14865.

Further reactions:
L-Arogenate => L-Phenylalanine. L-Arogenate <=> L-Phenylalanine + H2O + CO2 (R00691, EC 4.2.1.51). Catalysed by chorismate mutase / prephenate dehydratase: APT59_15215.
3-Dehydroshikimate => 3,4-Dihydroxybenzoate. 3-Dehydroshikimate <=> 3,4-Dihydroxybenzoate + H2O (R01627, EC 4.2.1.118). Catalysed by 3-dehydroshikimate dehydratase: APT59_18705.
Shikimate <=> 3-Dehydroshikimate. Shikimate + NAD+ <=> 3-Dehydroshikimate + NADH + H+ (R06847, EC 1.1.1.24). Catalysed by quinate/shikimate dehydrogenase (NAD+): APT59_19470.
Indoleglycerol phosphate <=> Indole. Indoleglycerol phosphate <=> Indole + D-Glyceraldehyde 3-phosphate (R02340, EC 4.2.1.20). Catalysed by tryptophan synthase alpha chain: trpA; tryptophan synthase beta chain: APT59_00335.
Indole => L-Tryptophan. L-Serine + Indole <=> L-Tryptophan + H2O (R00674, EC 4.2.1.20). Catalysed by tryptophan synthase alpha chain: trpA; tryptophan synthase beta chain: APT59_00335.
Quinate <=> 3-Dehydroquinate. Quinate + NAD+ <=> 3-Dehydroquinate + NADH + H+ (R01872, EC 1.1.1.24). Catalysed by quinate/shikimate dehydrogenase (NAD+): APT59_19470.

Modules complete in this genome:
Shikimate pathway, phosphoenolpyruvate + erythrose-4P => chorismate (M00022)
Tryptophan biosynthesis, chorismate => tryptophan (M00023)
Phenylalanine biosynthesis, chorismate => phenylpyruvate => phenylalanine (M00024)
Tyrosine biosynthesis, chorismate => arogenate => tyrosine (M00040)
